Gut microbiome atlas model msp_0383: Cyanoamino acid metabolism
Organism: Dialister succinatiphilus (metagenomic species pangenome msp_0383)
5 reactions.
The model file names no subsystems; reactions are grouped by the subsystem or pathway that their identifiers have in BiGG, VMH, KEGG or MetaCyc, so a group may be only a fragment of its pathway.

1. gamma-Amino-gamma-cyanobutanoate aminohydrolase, EC 3.5.5.1
   NH3 + L-Glutamate => 2 H2O + H+ + 4-Amino-4-cyanobutanoic acid  (cytosol)

2. amygdalin beta-glucosidase, EC 3.2.1.117
   H2O + (R)-Amygdalin => D-Glucose + (R)-Prunasin  (cytosol)

3. (R)-Prunasin beta-D-glucohydrolase, EC 3.2.1.118
   H2O + (R)-Prunasin => D-Glucose + Mandelonitrile  (cytosol)

4. alpha-Aminopropiononitrile aminohydrolase, EC 3.5.5.1
   NH3 + Alanine => 2 H2O + H+ + alpha-Aminopropiononitrile  (cytosol)

5. nitrilase, EC 3.5.5.1
   NH3 + L-Alanine => 2 H2O + H+ + alpha-Aminopropiononitrile  (cytosol)